A KEGG organism pathway
Organism: Variovorax paradoxus EPS (Prokaryotes > Bacteria > Betaproteobacteria > Variovorax)
Projected from a reference pathway through KEGG orthologs, so not all of it need apply to this organism.

Reactions:
Anthranilate => Anthraniloyl-CoA. ATP + Anthranilate + CoA <=> AMP + Diphosphate + Anthraniloyl-CoA (R00982, EC 6.2.1.32). Catalysed by 2-aminobenzoate-CoA ligase: Varpa_5752.
Anthraniloyl-CoA => 2-Amino-5-oxocyclohex-1-enecarbonyl-CoA. Anthraniloyl-CoA + Oxygen + 2 NADH + 2 H+ <=> 2-Amino-5-oxocyclohex-1-enecarbonyl-CoA + H2O + 2 NAD+ (R03998, EC 1.14.13.40). Catalysed by anthraniloyl-CoA monooxygenase: Varpa_5748.
Anthraniloyl-CoA => 2-Amino-5-oxocyclohex-1-enecarbonyl-CoA. Anthraniloyl-CoA + Oxygen + 2 NADPH + 2 H+ <=> 2-Amino-5-oxocyclohex-1-enecarbonyl-CoA + H2O + 2 NADP+ (R03999, EC 1.14.13.40). Catalysed by anthraniloyl-CoA monooxygenase: Varpa_5748.
Benzoyl phosphate => Benzoate. Benzoyl phosphate + H2O <=> Benzoate + Orthophosphate (R01421, EC 3.6.1.7). Catalysed by acylphosphatase: Varpa_5346.
Benzoate => Benzoyl-CoA. ATP + Benzoate + CoA <=> AMP + Diphosphate + Benzoyl-CoA (R01422, EC 6.2.1.25). Catalysed by benzoate-CoA ligase: Varpa_0102.
Vanillate => 3,4-Dihydroxybenzoate. Vanillate + Oxygen + NADH + H+ <=> 3,4-Dihydroxybenzoate + NAD+ + H2O + Formaldehyde (R05274, EC 1.14.13.82). Catalysed by vanillate monooxygenase: Varpa_1917; vanillate monooxygenase ferredoxin subunit: Varpa_1919.
Parathion => Paraoxon. Parathion + [Reduced NADPH---hemoprotein reductase] + Oxygen <=> Paraoxon + [Oxidized NADPH---hemoprotein reductase] + Sulfur + H2O (R05259, EC 1.14.14.1). Catalysed by cytochrome P450 / NADPH-cytochrome P450 reductase: Varpa_5460.
Nitrobenzene => Catechol. Nitrobenzene + Oxygen + NADH + H+ <=> Catechol + Nitrite + NAD+ (R07706, EC 1.14.12.23). Catalysed by naphthalene 1,2-dioxygenase ferredoxin component: Varpa_2937; naphthalene 1,2-dioxygenase ferredoxin reductase component: Varpa_2932.
Crotonoyl-CoA => (S)-3-Hydroxybutanoyl-CoA. (S)-3-Hydroxybutanoyl-CoA <=> Crotonoyl-CoA + H2O (R03026, EC 4.2.1.17). Catalysed by enoyl-CoA hydratase: Varpa_5252.
Benzonitrile => Benzoate. Benzonitrile + 2 H2O <=> Benzoate + Ammonia (R05591, EC 3.5.5.1). Catalysed by nitrilase: Varpa_0597, Varpa_3385.
Benzonitrile => Benzamide. Benzonitrile + H2O <=> Benzamide (R05596, EC 4.2.1.84). Catalysed by nitrile hydratase subunit alpha: Varpa_1815; nitrile hydratase subunit beta: Varpa_1816.
Benzamide => Benzoate. Benzamide + H2O <=> Benzoate + Ammonia (R05590, EC 3.5.1.4). Catalysed by amidase: Varpa_0889, Varpa_0141, Varpa_0849, Varpa_2394, Varpa_4952.
Gallate => (1E)-4-Oxobut-1-ene-1,2,4-tricarboxylate. Gallate + Oxygen <=> (1E)-4-Oxobut-1-ene-1,2,4-tricarboxylate (R09565, EC 1.13.11.57). Catalysed by gallate dioxygenase: Varpa_2578.

This pathway is Aminobenzoate degradation - Variovorax paradoxus EPS.
KEGG pathway vpe00627
Class: Metabolism > Xenobiotics biodegradation and metabolism
